One subsystem of bin38.mdl (vicru93/Community-scale-metabolic-modelling-in-AD), a genome-scale metabolic model of an organism or community that the file does not name: 17 reactions and 33 genes.
The model file names no subsystems; reactions are grouped by the subsystem or pathway that their identifiers have in BiGG, VMH, KEGG or MetaCyc, so a group may be only a fragment of its pathway.

1. ATP:D-ribulose 5-phosphotransferase, EC 2.7.1.16, 2.7.1.47
   ATP + D-Ribulose => ADP + H+ + D-Ribulose5-phosphate  (cytosol)
   Genes: bin38.fa_assembly.RAST.CDS.698 and bin38.fa_assembly.RAST.CDS.591_mRNA and bin38.fa_assembly.RAST.CDS.591 and bin38.fa_assembly.RAST.CDS.698_mRNA

2. D-xylose aldose-ketose-isomerase, EC 5.3.1.5
   Xylose <=> D-Lyxulose  (cytosol)
   Genes: bin38.fa_assembly.RAST.CDS.899

3. ATP:D-xylulose 5-phosphotransferase, EC 2.7.1.17
   ATP + D-Lyxulose => ADP + H+ + D-Xylulose5-phosphate  (cytosol)
   Genes: bin38.fa_assembly.RAST.CDS.1834_mRNA and bin38.fa_assembly.RAST.CDS.1834

4. L-ribulose-5-phosphate 4-epimerase, EC 5.1.3.4
   L-ribulose-5-phosphate <=> D-Xylulose5-phosphate  (cytosol)
   Genes: bin38.fa_assembly.RAST.CDS.593 and bin38.fa_assembly.RAST.CDS.2502 and bin38.fa_assembly.RAST.CDS.592 and bin38.fa_assembly.RAST.CDS.592_mRNA and bin38.fa_assembly.RAST.CDS.593_mRNA and bin38.fa_assembly.RAST.CDS.2502_mRNA

5. UTP:alpha-D-glucose-1-phosphate uridylyltransferase, EC 2.7.7.9
   UTP + Glucose-1-phosphate => PPi + UDP-glucose  (cytosol)
   Genes: bin38.fa_assembly.RAST.CDS.3229 and bin38.fa_assembly.RAST.CDS.3229_mRNA

6. UDP-glucose:NAD+ 6-oxidoreductase, EC 1.1.1.22
   H2O + 2 NAD + UDP-glucose <=> 2 NADH + 3 H+ + UDPglucuronate  (cytosol)
   Genes: bin38.fa_assembly.RAST.CDS.2868_mRNA and bin38.fa_assembly.RAST.CDS.2868

7. 3-Dehydro-L-gulonate:NADP+ 2-oxidoreductase, EC 1.1.1.130
   NADP + 3-Dehydro-L-gulonate <=> NADPH + H+ + 2,3-Dioxo-L-gulonate  (cytosol)
   Genes: bin38.fa_assembly.RAST.CDS.2942 and bin38.fa_assembly.RAST.CDS.2942_mRNA

8. 3-Dehydro-L-gulonate:NAD+ 2-oxidoreductase, EC 1.1.1.130
   NAD + 3-Dehydro-L-gulonate <=> NADH + H+ + 2,3-Dioxo-L-gulonate  (cytosol)
   Genes: bin38.fa_assembly.RAST.CDS.2942 and bin38.fa_assembly.RAST.CDS.2942_mRNA

9. D-Galacturonate aldose-ketose-isomerase, EC 5.3.1.12
   D-Galacturonate <=> D-Tagaturonate  (cytosol)
   Genes: bin38.fa_assembly.RAST.CDS.634_mRNA and bin38.fa_assembly.RAST.CDS.634

10. D-Galacturonate aldose-ketose-isomerase, EC 5.3.1.12
   galacturonate <=> D-Tagaturonate  (cytosol)
   Genes: bin38.fa_assembly.RAST.CDS.634_mRNA and bin38.fa_assembly.RAST.CDS.634

11. ATP:L-xylulose 1-phosphotransferase, EC 2.7.1.5
   ATP + L-Lyxulose => ADP + H+ + L-Xylulose 1-phosphate  (cytosol)
   Genes: bin38.fa_assembly.RAST.CDS.2762 and bin38.fa_assembly.RAST.CDS.2762_mRNA

12. D-Mannonate:NAD+ 5-oxidoreductase, EC 1.1.1.57
   NAD + D-Mannonate <=> NADH + H+ + D-Fructuronate  (cytosol)
   Genes: bin38.fa_assembly.RAST.CDS.2614_mRNA and bin38.fa_assembly.RAST.CDS.2614

13. D-glucuronate aldose-ketose-isomerase, EC 5.3.1.12
   Glucuronate <=> D-Fructuronate  (cytosol)
   Genes: bin38.fa_assembly.RAST.CDS.634_mRNA and bin38.fa_assembly.RAST.CDS.634

14. L-Arabitol:NADP+ 1-oxidoreductase, EC 1.1.1.21
   NADP + L-Lyxitol <=> NADPH + H+ + L-Arabinose  (cytosol)
   Genes: bin38.fa_assembly.RAST.CDS.1548_mRNA and bin38.fa_assembly.RAST.CDS.1548

15. L-Arabinose aldose-ketose-isomerase, EC 5.3.1.4
   L-Arabinose <=> L-Ribulose  (cytosol)
   Genes: bin38.fa_assembly.RAST.CDS.291 and bin38.fa_assembly.RAST.CDS.2503 and bin38.fa_assembly.RAST.CDS.291_mRNA and bin38.fa_assembly.RAST.CDS.2503_mRNA

16. ATP:L-ribulose 5-phosphotransferase, EC 2.7.1.16
   ATP + L-Ribulose => ADP + H+ + L-ribulose-5-phosphate  (cytosol)
   Genes: bin38.fa_assembly.RAST.CDS.698 and bin38.fa_assembly.RAST.CDS.591_mRNA and bin38.fa_assembly.RAST.CDS.591 and bin38.fa_assembly.RAST.CDS.698_mRNA

17. D-mannonate hydro-lyase, EC 4.2.1.8
   D-Mannonate => H2O + 2-keto-3-deoxygluconate  (cytosol)
   Genes: bin38.fa_assembly.RAST.CDS.1571_mRNA and bin38.fa_assembly.RAST.CDS.1571

Subsystem: Pentose and glucuronate interconversions